DP (cumbof/muODE): cis-vaccenate biosynthesis
Organism: an organism or community that the file does not name
70 reactions and 12 genes.

reaction | equation | compartment | EC | gene rule | PMID
Dodecanoyl-[acyl-carrier protein]:malonyl-CoA C-acyltransferase(decarboxylating, oxoacyl- and enoyl-reducing) | H+ + NADH + (2E)-Dodecenoyl-[acp] -> NAD + Dodecanoyl-ACP | cytosol | 2.3.1.85, 2.3.1.86 | DS996351_1_210 or DS996353_1_35 or DS996354_1_40 or DS996359_1_150 or DS996359_1_69 | -
dodecanoyl-[acyl-carrier-protein]:malonyl-[acyl-carrier-protein] C-acyltransferase (decarboxylating) | H+ + Dodecanoyl-ACP + Malonyl-acyl-carrierprotein- -> CO2 + 3-oxotetradecanoyl-acp + ACP | cytosol | 2.3.1.85, 2.3.1.86 | DS996351_1_159 or DS996351_1_162 or DS996354_1_40 or DS996359_1_150 or DS996359_1_69 | -
(3R)-3-Hydroxytetradecanoyl-[acyl-carrier-protein]:NADP+ oxidoreductase | NADP + HMA <-> H+ + NADPH + 3-oxotetradecanoyl-acp | cytosol | 2.3.1.85, 2.3.1.86 | DS996351_1_161 or DS996351_1_210 or DS996354_1_40 or DS996359_1_150 or DS996359_1_69 | -
Dodecanoyl-[acyl-carrier-protein] hydrolase | H2O + Dodecanoyl-ACP -> H+ + ACP + ddca | cytosol | 3.1.2.21 | DS996359_1_105 or DS996359_1_125 or DS996359_1_515 | -
(3R)-3-Hydroxybutanoyl-[acyl-carrier-protein] hydro-lyase | (R)-3-Hydroxybutanoyl-[acyl-carrier protein] -> H2O + But-2-enoyl-[acyl-carrier protein] | cytosol | 4.2.1.59 | DS996359_1_729 | -
Butyryl-[acyl-carrier protein]:malonyl-CoA C-acyltransferase(decarboxylating, oxoacyl- and enoyl-reducing) | H+ + NADH + But-2-enoyl-[acyl-carrier protein] -> NAD + Butyryl-ACP | cytosol | 2.3.1.85, 2.3.1.86 | DS996351_1_210 or DS996353_1_35 or DS996354_1_40 or DS996359_1_150 or DS996359_1_69 | -
butyryl-[acyl-carrier protein]:malonyl-[acyl-carrier-protein] C-acyltransferase (decarboxylating) | H+ + Butyryl-ACP + Malonyl-acyl-carrierprotein- -> CO2 + 3-Oxohexanoyl-[acp] + ACP | cytosol | 2.3.1.85, 2.3.1.86 | DS996351_1_159 or DS996351_1_162 or DS996354_1_40 or DS996359_1_150 or DS996359_1_69 | -
(3R)-3-Hydroxyhexanoyl-[acyl-carrier-protein]:NADP+ oxidoreductase | NADP + D-3-Hydroxyhexanoyl-[acp] <-> H+ + NADPH + 3-Oxohexanoyl-[acp] | cytosol | 2.3.1.85, 2.3.1.86 | DS996351_1_161 or DS996351_1_210 or DS996354_1_40 or DS996359_1_150 or DS996359_1_69 | -
3-hydroxyacyl-[acyl-carrier-protein] dehydratase (n-C4:0) | (R)-3-Hydroxyacyl-[acyl-carrier protein] <-> H2O + But-2-enoyl-[acyl-carrier protein] | cytosol | 4.2.1.59 | DS996359_1_729 | -
(3R)-3-Hydroxybutanoyl-[acyl-carrier-protein] hydro-lyase | D-3-Hydroxyhexanoyl-[acp] <-> H2O + (2E)-Hexenoyl-[acp] | cytosol | 2.3.1.85, 2.3.1.86 | DS996351_1_210 or DS996354_1_40 or DS996359_1_150 or DS996359_1_69 or DS996359_1_729 | -
Hexanoyl-[acyl-carrier protein]:malonyl-CoA C-acyltransferase(decarboxylating, oxoacyl- and enoyl-reducing) | H+ + NADH + (2E)-Hexenoyl-[acp] -> NAD + Hexanoyl-ACP | cytosol | 2.3.1.85, 2.3.1.86 | DS996351_1_210 or DS996353_1_35 or DS996354_1_40 or DS996359_1_150 or DS996359_1_69 | -
hexanoyl-[acyl-carrier protein]:malonyl-[acyl-carrier-protein] C-acyltransferase (decarboxylating) | H+ + Hexanoyl-ACP + Malonyl-acyl-carrierprotein- -> CO2 + 3-oxooctanoyl-acp + ACP | cytosol | 2.3.1.85, 2.3.1.86 | DS996351_1_159 or DS996351_1_162 or DS996354_1_40 or DS996359_1_150 or DS996359_1_69 | -
(3R)-3-Hydroxyoctanoyl-[acyl-carrier-protein]:NADP+ oxidoreductase | NADP + (R)-3-Hydroxyoctanoyl-[acyl-carrier protein] <-> H+ + NADPH + 3-oxooctanoyl-acp | cytosol | 2.3.1.85, 2.3.1.86 | DS996351_1_161 or DS996351_1_210 or DS996354_1_40 or DS996359_1_150 or DS996359_1_69 | -
(3R)-3-Hydroxypalmitoyl-[acyl-carrier-protein] hydro-lyase | R-3-hydroxypalmitoyl-acyl-carrierprotein- <-> H2O + (2E)-Hexadecenoyl-[acp] | cytosol | 2.3.1.85, 2.3.1.86 | DS996351_1_210 or DS996354_1_40 or DS996359_1_150 or DS996359_1_69 or DS996359_1_729 | -
Hexadecanoyl-[acyl-carrier protein]:malonyl-CoA C-acyltransferase(decarboxylating, oxoacyl- and enoyl-reducing) | H+ + NADH + (2E)-Hexadecenoyl-[acp] -> NAD + hexadecanoyl-acp | cytosol | 2.3.1.85, 2.3.1.86 | DS996351_1_210 or DS996353_1_35 or DS996354_1_40 or DS996359_1_150 or DS996359_1_69 | -
trans hexadecenoyl-[acp] reductase | H+ + NADH + (2E)-Hexadecenoyl-[acp] -> NAD + Palmitoyl-ACP | cytosol | 1.3.1.9 | DS996353_1_35 | -
(3R)-3-Hydroxybutanoyl-[acyl-carrier-protein] hydro-lyase | (R)-3-Hydroxyoctanoyl-[acyl-carrier protein] -> H2O + (2E)-Octenoyl-[acp] | cytosol | 2.3.1.85, 2.3.1.86 | DS996351_1_210 or DS996354_1_40 or DS996359_1_150 or DS996359_1_69 or DS996359_1_729 | -
Octanoyl-[acyl-carrier protein]:malonyl-CoA C-acyltransferase(decarboxylating, oxoacyl- and enoyl-reducing) | H+ + NADH + (2E)-Octenoyl-[acp] -> NAD + Octanoyl-ACP | cytosol | 2.3.1.85, 2.3.1.86 | DS996351_1_210 or DS996353_1_35 or DS996354_1_40 or DS996359_1_150 or DS996359_1_69 | -
Octanoyl-[acyl-carrier protein]:malonyl-[acyl-carrier-protein] C-acyltransferase (decarboxylating) | H+ + Octanoyl-ACP + Malonyl-acyl-carrierprotein- -> CO2 + 3-oxodecanoyl-acp + ACP | cytosol | 2.3.1.85, 2.3.1.86 | DS996351_1_159 or DS996351_1_162 or DS996354_1_40 or DS996359_1_150 or DS996359_1_69 | -
(3R)-3-Hydroxydecanoyl-[acyl-carrier-protein]:NADP+ oxidoreductase | H+ + NADPH + 3-oxodecanoyl-acp -> NADP + (R)-3-Hydroxydecanoyl-[acyl-carrier protein] | cytosol | 2.3.1.85, 2.3.1.86 | DS996351_1_161 or DS996351_1_210 or DS996354_1_40 or DS996359_1_150 or DS996359_1_69 | -
(3R)-3-Hydroxybutanoyl-[acyl-carrier-protein] hydro-lyase | (R)-3-Hydroxydecanoyl-[acyl-carrier protein] <-> H2O + (2E)-Decenoyl-[acp] | cytosol | 2.3.1.85, 2.3.1.86 | DS996351_1_210 or DS996354_1_40 or DS996359_1_150 or DS996359_1_69 or DS996359_1_729 | -
Decanoyl-[acyl-carrier protein]:malonyl-CoA C-acyltransferase(decarboxylating, oxoacyl- and enoyl-reducing) | H+ + NADH + (2E)-Decenoyl-[acp] -> NAD + Decanoyl-ACP | cytosol | 2.3.1.85, 2.3.1.86 | DS996351_1_210 or DS996353_1_35 or DS996354_1_40 or DS996359_1_150 or DS996359_1_69 | -
Decanoyl-[acyl-carrier protein]:malonyl-[acyl-carrier-protein] C-acyltransferase (decarboxylating) | H+ + Decanoyl-ACP + Malonyl-acyl-carrierprotein- -> CO2 + 3-oxododecanoyl-acp + ACP | cytosol | 2.3.1.85, 2.3.1.86 | DS996351_1_159 or DS996351_1_162 or DS996354_1_40 or DS996359_1_150 or DS996359_1_69 | -
(3R)-3-Hydroxydodecanoyl-[acyl-carrier-protein]:NADP+ oxidoreductase | NADP + D-3-Hydroxydodecanoyl-[acp] <-> H+ + NADPH + 3-oxododecanoyl-acp | cytosol | 2.3.1.85, 2.3.1.86 | DS996351_1_161 or DS996351_1_210 or DS996354_1_40 or DS996359_1_150 or DS996359_1_69 | -
fatty-acyl-ACP hydrolase | H2O + Decanoyl-ACP -> H+ + ACP + Decanoate | cytosol | 3.1.2.14 | - | -
fatty-acyl-ACP hydrolase | H2O + Octanoyl-ACP -> H+ + ACP + octanoate | cytosol | 3.1.2.14 | - | -
(3R)-3-Hydroxypalmitoyl-[acyl-carrier-protein] hydro-lyase | HMA <-> H2O + (2E)-Tetradecenoyl-[acp] | cytosol | 2.3.1.85, 2.3.1.86 | DS996351_1_210 or DS996354_1_40 or DS996359_1_150 or DS996359_1_69 or DS996359_1_729 | -
Tetradecanoyl-[acyl-carrier protein]:malonyl-CoA C-acyltransferase(decarboxylating, oxoacyl- and enoyl-reducing) | H+ + NADH + (2E)-Tetradecenoyl-[acp] -> NAD + Myristoyl-ACP | cytosol | 2.3.1.85, 2.3.1.86 | DS996351_1_210 or DS996353_1_35 or DS996354_1_40 or DS996359_1_150 or DS996359_1_69 | -
Tetradecanoyl-[acyl-carrier protein]:malonyl-[acyl-carrier-protein] C-acyltransferase (decarboxylating) | H+ + Myristoyl-ACP + Malonyl-acyl-carrierprotein- -> CO2 + 3-oxohexadecanoyl-acp + ACP | cytosol | 2.3.1.85, 2.3.1.86 | DS996351_1_159 or DS996351_1_162 or DS996354_1_40 or DS996359_1_150 or DS996359_1_69 | -
(3R)-3-Hydroxypalmitoyl-[acyl-carrier-protein]:NADP+ oxidoreductase | NADP + R-3-hydroxypalmitoyl-acyl-carrierprotein- <-> H+ + NADPH + 3-oxohexadecanoyl-acp | cytosol | 2.3.1.85, 2.3.1.86 | DS996351_1_161 or DS996351_1_210 or DS996354_1_40 or DS996359_1_150 or DS996359_1_69 | -
fatty-acyl-ACP hydrolase | H2O + Myristoyl-ACP -> H+ + ACP + Myristic acid | cytosol | 3.1.2.14 | - | -
(3R)-3-Hydroxybutanoyl-[acyl-carrier protein]:NADP+ oxidoreductase | NADP + (R)-3-Hydroxybutanoyl-[acyl-carrier protein] <-> H+ + NADPH + Acetoacetyl-ACP | cytosol | 2.3.1.85, 2.3.1.86 | DS996351_1_161 or DS996351_1_210 or DS996354_1_40 or DS996359_1_150 or DS996359_1_69 | -
Acyl-[acyl-carrier-protein]:malonyl-[acyl-carrier-protein] C-acyltransferase (decarboxylating) | H+ + Malonyl-acyl-carrierprotein- + Acetyl-ACP -> CO2 + Acetoacetyl-ACP + ACP | cytosol | 2.3.1.85, 2.3.1.86 | DS996351_1_159 or DS996351_1_162 or DS996354_1_40 or DS996359_1_150 or DS996359_1_69 | -
4-methyl-3-oxo-hexanoyl-ACP:NADP+ oxidoreductase | H+ + NADPH + 4-methyl-3-oxo-hexanoyl-ACP <-> NADP + 4-methyl-3-hydroxy-hexanoyl-ACP | cytosol | 1.1.1.100 | DS996351_1_161 | -
6-methyl-3-oxo-octanoyl-ACP:NADP+ oxidoreductase | H+ + NADPH + 6-methyl-3-oxo-octanoyl-ACP <-> NADP + 6-methyl-3-hydroxy-octanoyl-ACP | cytosol | 1.1.1.100 | DS996351_1_161 | -
8-methyl-3-oxo-decanoyl-ACP:NADP+ oxidoreductase | H+ + NADPH + 8-methyl-3-oxo-decanoyl-ACP <-> NADP + 8-methyl-3-hydroxy-decanoyl-ACP | cytosol | 1.1.1.100 | DS996351_1_161 | -
10-methyl-3-oxo-dodecanoyl-ACP:NADP+ oxidoreductase | H+ + NADPH + 10-methyl-3-oxo-dodecanoyl-ACP <-> NADP + 10-methyl-3-hydroxy-dodecanoyl-ACP | cytosol | 1.1.1.100 | DS996351_1_161 | -
12-methyl-3-oxo-tetra-decanoyl-ACP:NADP+ oxidoreductase | H+ + NADPH + 12-methyl-3-oxo-tetra-decanoyl-ACP <-> NADP + 12-methyl-3-hydroxy-tetra-decanoyl-ACP | cytosol | 1.1.1.100 | DS996351_1_161 | -
14-methyl-3-oxo-hexa-decanoyl-ACP:NADP+ oxidoreductase | H+ + NADPH + 14-methyl-3-oxo-hexa-decanoyl-ACP <-> NADP + 14-methyl-3-hydroxy-hexa-decanoyl-ACP | cytosol | 1.1.1.100 | DS996351_1_161 | -
5-methyl-3-oxo-hexanoyl-ACP:NADP+ oxidoreductase | H+ + NADPH + 5-methyl-3-oxo-hexanoyl-ACP <-> NADP + 5-methyl-3-hydroxy-hexanoyl-ACP | cytosol | 1.1.1.100 | DS996351_1_161 | -
7-methyl-3-oxo-octanoyl-ACP:NADP+ oxidoreductase | H+ + NADPH + 7-methyl-3-oxo-octanoyl-ACP <-> NADP + 7-methyl-3-hydroxy-octanoyl-ACP | cytosol | 1.1.1.100 | DS996351_1_161 | -
9-methyl-3-oxo-decanoyl-ACP:NADP+ oxidoreductase | H+ + NADPH + 9-methyl-3-oxo-decanoyl-ACP <-> NADP + 9-methyl-3-hydroxy-decanoyl-ACP | cytosol | 1.1.1.100 | DS996351_1_161 | -
11-methyl-3-oxo-dodecanoyl-ACP:NADP+ oxidoreductase | H+ + NADPH + 11-methyl-3-oxo-dodecanoyl-ACP <-> NADP + 11-methyl-3-hydroxy-dodecanoyl-ACP | cytosol | 1.1.1.100 | DS996351_1_161 | -
13-methyl-3-oxo-tetra-decanoyl-ACP:NADP+ oxidoreductase | H+ + NADPH + 13-methyl-3-oxo-tetra-decanoyl-ACP <-> NADP + 13-methyl-3-hydroxy-tetra-decanoyl-ACP | cytosol | 1.1.1.100 | DS996351_1_161 | -
15-methyl-3-oxo-hexa-decanoyl-ACP:NADP+ oxidoreductase | H+ + NADPH + 15-methyl-3-oxo-hexa-decanoyl-ACP <-> NADP + 15-methyl-3-hydroxy-hexa-decanoyl-ACP | cytosol | 1.1.1.100 | DS996351_1_161 | -
4-methyl-3-oxo-pentanoyl-ACP:NADP+ oxidoreductase | H+ + NADPH + 4-methyl-3-oxo-pentanoyl-ACP <-> NADP + 4-methyl-3-hydroxy-pentanoyl-ACP | cytosol | 1.1.1.100 | DS996351_1_161 | -
6-methyl-3-oxo-heptanoyl-ACP:NADP+ oxidoreductase | H+ + NADPH + 6-methyl-3-oxo-heptanoyl-ACP <-> NADP + 6-methyl-3-hydroxy-heptanoyl-ACP | cytosol | 1.1.1.100 | DS996351_1_161 | -
8-methyl-3-oxo-nonanoyl-ACP:NADP+ oxidoreductase | H+ + NADPH + 8-methyl-3-oxo-nonanoyl-ACP <-> NADP + 8-methyl-3-hydroxy-nonanoyl-ACP | cytosol | 1.1.1.100 | DS996351_1_161 | -
10-methyl-3-oxo-undecanoyl-ACP:NADP+ oxidoreductase | H+ + NADPH + 10-methyl-3-oxo-undecanoyl-ACP <-> NADP + 10-methyl-3-hydroxy-undecanoyl-ACP | cytosol | 1.1.1.100 | DS996351_1_161 | -
12-methyl-3-oxo-tridecanoyl-ACP:NADP+ oxidoreductase | H+ + NADPH + 12-methyl-3-oxo-tridecanoyl-ACP <-> NADP + 12-methyl-3-hydroxy-tridecanoyl-ACP | cytosol | 1.1.1.100 | DS996351_1_161 | -
14-methyl-3-oxo-pentadecanoyl-ACP:NADP+ oxidoreductase | H+ + NADPH + 14-methyl-3-oxo-pentadecanoyl-ACP <-> NADP + 14-methyl-3-hydroxy-pentadecanoyl-ACP | cytosol | 1.1.1.100 | DS996351_1_161 | -
3-Hydroxyoctodecanoyl-ACP:NADP+ oxidoreductase | H+ + NADPH + 3-Oxooctodecanoyl-ACP <-> NADP + 3-Hydroxyoctodecanoyl-ACP | cytosol | 1.1.1.100 | DS996351_1_161 | -
acyl-[acyl-carrier-protein]:NAD+ oxidoreductase | H+ + NADH + trans-2,3-Dehydroacyl-[acyl-carrier protein] -> NAD + Acyl-[acyl-carrier protein] | cytosol | 1.3.1.9 | DS996353_1_35 | -
(3R)-3-Hydroxypalmitoyl-[acyl-carrier protein] hydro-lyase | R-3-hydroxypalmitoyl-acyl-carrierprotein- <-> H2O + 2-Hexadecenoyl-[acyl-carrier protein] | cytosol | 4.2.1.59 | DS996359_1_729 | -
rxn07579 | H+ + NADH + (2E)-Octadecenoyl-[acp] -> NAD + Stearoyl-[acyl-carrier protein] | cytosol | 1.3.1.9 | DS996353_1_35 | -
3-oxoacyl-[acyl-carrier-protein] reductase (n-C12:1) | H+ + NADPH + 3-oxo-cis-dodec-5-enoyl-[acyl-carrier protein] <-> NADP + (R)-3-hydroxy-cis-dodec-5-enoyl-[acyl-carrier protein] | cytosol | 1.1.1.100 | DS996351_1_161 | -
3-hydroxyacyl-[acyl-carrier-protein] dehydratase (n-C12:1) | (R)-3-hydroxy-cis-dodec-5-enoyl-[acyl-carrier protein] -> H2O + trans-3-cis-5-dodecenoyl-[acyl-carrier protein] | cytosol | 4.2.1.59 | DS996359_1_729 | -
enoyl-[acyl-carrier-protein] reductase (NADH) (n-C12:1) | H+ + NADH + trans-3-cis-5-dodecenoyl-[acyl-carrier protein] <-> NAD + cis-dodec-5-enoyl-[acyl-carrier protein] | cytosol | 1.3.1.9 | DS996353_1_35 | -
3-oxoacyl-[acyl-carrier-protein] reductase (n-C14:1) | H+ + NADPH + 3-oxo-cis-myristol-7-eoyl-[acyl-carrier protein] <-> NADP + (R)-3-hydroxy-cis-myristol-7-eoyl-[acyl-carrier protein] | cytosol | 1.1.1.100 | DS996351_1_161 | -
3-hydroxyacyl-[acyl-carrier-protein] dehydratase (n-C14:1) | (R)-3-hydroxy-cis-myristol-7-eoyl-[acyl-carrier protein] -> H2O + trans-3-cis-7-myristoleoyl-[acyl-carrier protein] | cytosol | 4.2.1.59 | DS996359_1_729 | -
enoyl-[acyl-carrier-protein] reductase (NADH) (n-C14:1) | H+ + NADH + trans-3-cis-7-myristoleoyl-[acyl-carrier protein] <-> NAD + Tetradecenoyl-ACP | cytosol | 1.3.1.9 | DS996353_1_35 | -
3-oxoacyl-[acyl-carrier-protein] reductase (n-C16:1) | H+ + NADPH + 3-oxo-cis-palm-9-eoyl-[acyl-carrier protein] <-> NADP + (R)-3-hydroxy-cis-palm-9-eoyl-[acyl-carrier protein] | cytosol | 1.1.1.100 | DS996351_1_161 | -
3-hydroxyacyl-[acyl-carrier-protein] dehydratase (n-C16:1) | (R)-3-hydroxy-cis-palm-9-eoyl-[acyl-carrier protein] -> H2O + trans-3-cis-9-palmitoleoyl-[acyl-carrier protein] | cytosol | 4.2.1.59 | DS996359_1_729 | -
enoyl-[acyl-carrier-protein] reductase (NADH) (n-C16:1) | H+ + NADH + trans-3-cis-9-palmitoleoyl-[acyl-carrier protein] <-> NAD + Hexadecenoyl-ACP | cytosol | 1.3.1.9 | DS996353_1_35 | -
3-oxoacyl-[acyl-carrier-protein] reductase (n-C18:0) | H+ + NADPH + 3-Oxooctadecanoyl-[acyl-carrier protein] <-> NADP + R-3-Hydroxyoctadecanoyl-acyl-carrierprotein- | cytosol | 1.1.1.100 | DS996351_1_161 | -
3-hydroxyacyl-[acyl-carrier-protein] dehydratase (n-C18:0) | R-3-Hydroxyoctadecanoyl-acyl-carrierprotein- -> H2O + trans-octadec-2-enoyl-[acyl-carrier protein] | cytosol | 4.2.1.59 | DS996359_1_729 | -
3-oxoacyl-[acyl-carrier-protein] reductase (n-C18:1) | H+ + NADPH + 3-oxo-cis-vacc-11-enoyl-[acyl-carrier protein] <-> NADP + (R)-3-hydroxy-cis-vacc-11-enoyl-[acyl-carrier protein] | cytosol | 1.1.1.100 | DS996351_1_161 | -
3-hydroxyacyl-[acyl-carrier-protein] dehydratase (n-C18:1) | (R)-3-hydroxy-cis-vacc-11-enoyl-[acyl-carrier protein] -> H2O + trans-3-cis-11-vacceoyl-[acyl-carrier protein] | cytosol | 4.2.1.59 | DS996359_1_729 | -
enoyl-[acyl-carrier-protein] reductase (NADH) (n-C18:1) | H+ + NADH + trans-3-cis-11-vacceoyl-[acyl-carrier protein] <-> NAD + Octadecenoyl-ACP | cytosol | 1.3.1.9 | DS996353_1_35 | -
fatty-acyl-ACP hydrolase | H2O + Octadecanoyl-ACP -> H+ + ACP + ocdca | cytosol | 3.1.2.14 | - | -

Genes: DS996351_1_210, DS996353_1_35, DS996354_1_40, DS996359_1_150, DS996359_1_69, DS996359_1_729, DS996351_1_161, DS996351_1_159, DS996351_1_162, DS996359_1_105, DS996359_1_125, DS996359_1_515